filtered-Reactions.tbl (DriesClose/Validation-PaRMMoSaHN): guanosine nucleotides degradation III
Organism: an organism or community that the file does not name
12 reactions and 3 genes.

1. Adenosine:phosphate alpha-D-ribosyltransferase (rxn01138_c0), EC 2.4.2.1
   Phosphate + Adenosine ⇌ Adenine + Ribose 1-phosphate  (cytosol)
   Genes: BCPNCO_10610

2. Deoxyadenosine:orthophosphate ribosyltransferase (rxn01859_c0), EC 2.4.2.1
   Phosphate + Deoxyadenosine ⇌ Adenine + deoxyribose-1-phosphate  (cytosol)
   Genes: BCPNCO_10610

3. Deoxyguanosine:orthophosphate ribosyltransferase (rxn01446_c0), EC 2.4.2.2, 2.4.2.4
   Phosphate + Deoxyguanosine ⇌ Guanine + deoxyribose-1-phosphate  (cytosol)
   Genes: BCPNCO_08025 or BCPNCO_10610

4. Guanine aminohydrolase (rxn01225_c0), EC 3.5.4.3
   H2O + H+ + Guanine → NH3 + XAN  (cytosol)
   Genes: BCPNCO_01580

5. guanosine:phosphate alpha-D-ribosyltransferase (rxn01548_c0), EC 2.4.2.1
   Phosphate + Guanosine ⇌ Ribose 1-phosphate + Guanine  (cytosol)
   Genes: BCPNCO_10610

6. inosine:phosphate alpha-D-ribosyltransferase (rxn01358_c0), EC 2.4.2.1
   Phosphate + Inosine ⇌ Ribose 1-phosphate + HYXN  (cytosol)
   Genes: BCPNCO_10610

7. Deoxyinosine:orthophosphate ribosyltransferase (rxn01985_c0), EC 2.4.2.2, 2.4.2.4
   Phosphate + Deoxyinosine ⇌ HYXN + deoxyribose-1-phosphate  (cytosol)
   Genes: BCPNCO_08025 or BCPNCO_10610

8. deoxyuridine:orthophosphate 2-deoxy-D-ribosyltransferase (rxn01799_c0), EC 2.4.2.2, 2.4.2.4
   Phosphate + Deoxyuridine ⇌ Uracil + deoxyribose-1-phosphate  (cytosol)
   Genes: BCPNCO_08025 or BCPNCO_10610

9. purine-nucleoside:phosphate ribosyltransferase (rxn01684_c0), EC 2.4.2.1
   Phosphate + Nebularine ⇌ Ribose 1-phosphate + Purine  (cytosol)
   Genes: BCPNCO_10610

10. N-Ribosylnicotinamide:orthophosphate ribosyltransferase (rxn01646_c0), EC 2.4.2.1
   Phosphate + N-Ribosylnicotinamide → H+ + Ribose 1-phosphate + Nicotinamide  (cytosol)
   Genes: BCPNCO_10610

11. Nicotinate D-ribonucleoside:orthophosphate ribosyltransferase (rxn01647_c0), EC 2.4.2.1
   Phosphate + Nicotinate D-ribonucleoside → H+ + Ribose 1-phosphate + Niacin  (cytosol)
   Genes: BCPNCO_10610

12. Xanthosine:orthophosphate ribosyltransferase (rxn01649_c0), EC 2.4.2.1
   Phosphate + Xanthosine → Ribose 1-phosphate + XAN  (cytosol)
   Genes: BCPNCO_10610